KBase model GCF_001886695.1: Reactions with no subsystem (part 1 of 2)
Organism: Aurantiacibacter gangjinensis
197 reactions and 168 genes.

1. FACOAL160(ISO) (rxn05250_c0), EC 6.2.1.3
   ATP + CoA + fa6 => PPi + AMP + fa6coa  (cytosol)
   Genes: BMF35_RS04955 and BMF35_RS01770 and BMF35_RS07990 and BMF35_RS10275 and BMF35_RS03220

2. isohexadecanoyl-1-acylglycerol-3-phosphate O-acyltransferase (rxn10219_c0), EC 2.3.1.51
   fa6coa + 1-isohexadecanoyl-sn-glycerol 3-phosphate => CoA + H+ + 1,2-diisohexadecanoyl-sn-glycerol 3-phosphate  (cytosol)
   Genes: BMF35_RS10815 and BMF35_RS07205

3. isohexadecanoyl-phosphatidate cytidylyltransferase (rxn10225_c0), EC 2.7.7.41
   CTP + 1,2-diisohexadecanoyl-sn-glycerol 3-phosphate <=> PPi + H+ + CDP-1,2-diisohexadecanoylglycerol  (cytosol)
   Genes: BMF35_RS10955

4. isohexadecanoyl-CDPdiacylglycerol-serine O-phosphatidyltransferase (rxn10231_c0), EC 2.7.8.8
   L-Serine + CDP-1,2-diisohexadecanoylglycerol => CMP + 2 H+ + Diisohexadecanoylphosphatidylserine  (cytosol)
   Genes: BMF35_RS10990

5. isohexadecanoyl-phosphatidylserine decarboxylase (rxn10237_c0), EC 4.1.1.65
   2 H+ + Diisohexadecanoylphosphatidylserine <=> CO2 + Diisohexadecanoylphosphatidylethanolamine  (cytosol)
   Genes: BMF35_RS02320 and BMF35_RS10995

6. isohexadecanoyl-CDPdiacylglycerol:sn-glycerol-3-phosphate 3-phosphatidyltransferase (rxn10264_c0), EC 2.7.8.5
   Glycerol-3-phosphate + CDP-1,2-diisohexadecanoylglycerol <=> CMP + Diisohexadecanoylphosphatidylglycerophosphate  (cytosol)
   Genes: BMF35_RS10810

7. isohexadecanoyl-glycerol-3-phosphate O-acyltransferase (rxn10210_c0), EC 2.3.1.15
   Glycerol-3-phosphate + fa6coa => CoA + 1-isohexadecanoyl-sn-glycerol 3-phosphate  (cytosol)
   Genes: BMF35_RS11440 and BMF35_RS10670

8. 14-methyl-pentadecanoyl-ACP:[acyl-carrier-protein] transferase (rxn05456_c0), EC 2.3.1.0
   CoA + 2 H+ + 14-methyl-pentadecanoyl-ACP <=> fa6coa + ACP  (cytosol)
   Genes: BMF35_RS08370

9. [Acyl-carrier-protein] acetyltransferase (rxn05457_c0)
   CoA + Myristoyl-ACP <=> Myristoyl-CoA + ACP  (cytosol)
   Genes: BMF35_RS08370

10. myristoyl-glycerol-3-phosphate O-acyltransferase (rxn10203_c0), EC 2.3.1.15
   Glycerol-3-phosphate + Myristoyl-CoA => CoA + 1-tetradecanoyl-sn-glycerol 3-phosphate  (cytosol)
   Genes: BMF35_RS11440 and BMF35_RS10670

11. myristoyl-1-acylglycerol-3-phosphate O-acyltransferase (rxn10212_c0), EC 2.3.1.51
   H+ + Myristoyl-CoA + 1-tetradecanoyl-sn-glycerol 3-phosphate => CoA + 1,2-ditetradecanoyl-sn-glycerol 3-phosphate  (cytosol)
   Genes: BMF35_RS10815 and BMF35_RS07205

12. stearyl-ACP:[acyl-carrier-protein] transferase (rxn05459_c0), EC 2.3.1.3
   CoA + H+ + Octodecanoyl-ACP <=> strcoa + ACP  (cytosol)
   Genes: BMF35_RS08370

13. stearoyl-1-acylglycerol-3-phosphate O-acyltransferase (rxn10213_c0), EC 2.3.1.51
   H+ + strcoa + 1-octadecanoyl-sn-glycerol 3-phosphate => CoA + 1,2-dioctadecanoyl-sn-glycerol 3-phosphate  (cytosol)
   Genes: BMF35_RS10815 and BMF35_RS07205

14. 13-methyl-tetra-decanoyl-ACP:[acyl-carrier-protein] transferase (rxn05453_c0), EC 2.3.1.0
   CoA + 2 H+ + 13-methyl-tetra-decanoyl-ACP <=> fa3coa + ACP  (cytosol)
   Genes: BMF35_RS08370

15. isopentadecanoyl-glycerol-3-phosphate O-acyltransferase (rxn10208_c0), EC 2.3.1.15
   Glycerol-3-phosphate + fa3coa => CoA + 1-isopentadecanoyl-sn-glycerol 3-phosphate  (cytosol)
   Genes: BMF35_RS10670 and BMF35_RS11440

16. isopentadecanoyl-1-acylglycerol-3-phosphate O-acyltransferase (rxn10217_c0), EC 2.3.1.51
   fa3coa + 1-isopentadecanoyl-sn-glycerol 3-phosphate => CoA + H+ + 1,2-diisopentadecanoyl-sn-glycerol 3-phosphate  (cytosol)
   Genes: BMF35_RS10815 and BMF35_RS07205

17. isopentadecanoyl-phosphatidate cytidylyltransferase (rxn10223_c0), EC 2.7.7.41
   CTP + 1,2-diisopentadecanoyl-sn-glycerol 3-phosphate <=> PPi + H+ + CDP-1,2-diisopentadecanoylglycerol  (cytosol)
   Genes: BMF35_RS10955

18. isopentadecanoyl-CDPdiacylglycerol:sn-glycerol-3-phosphate 3-phosphatidyltransferase (rxn10262_c0), EC 2.7.8.5
   Glycerol-3-phosphate + CDP-1,2-diisopentadecanoylglycerol <=> CMP + Diisopentadecanoylphosphatidylglycerophosphate  (cytosol)
   Genes: BMF35_RS10810

19. isopentadecanoyl-CDPdiacylglycerol-serine O-phosphatidyltransferase (rxn10229_c0), EC 2.7.8.8
   L-Serine + CDP-1,2-diisopentadecanoylglycerol => CMP + 2 H+ + Diisopentadecanoylphosphatidylserine  (cytosol)
   Genes: BMF35_RS10990

20. isopentadecanoyl-phosphatidylserine decarboxylase (rxn10235_c0), EC 4.1.1.65
   2 H+ + Diisopentadecanoylphosphatidylserine <=> CO2 + Diisopentadecanoylphosphatidylethanolamine  (cytosol)
   Genes: BMF35_RS02320 and BMF35_RS10995

21. 2-methylbutanoyl-CoA:[acyl-carrier-protein] transferase (rxn05358_c0), EC 2.3.1.0
   2-Methylbutyryl-CoA + ACP <=> CoA + H+ + 2-methylbutyryl-ACP  (cytosol)
   Genes: BMF35_RS08370

22. 4-methyl-3-oxo-hexanoyl-ACP:malonyl-[acyl-carrier-protein] C-acyltransferase (decarboxylating) (rxn05359_c0), EC 2.3.1.0
   Malonyl-acyl-carrierprotein- + 2-methylbutyryl-ACP => CO2 + ACP + 4-methyl-3-oxo-hexanoyl-ACP  (cytosol)
   Genes: BMF35_RS10765 and BMF35_RS11435

23. 2-methylpropionyl-CoA:[acyl-carrier-protein] transferase (rxn05408_c0), EC 2.3.1.0
   Isobutyryl-CoA + ACP <=> CoA + H+ + isobutyryl-ACP  (cytosol)
   Genes: BMF35_RS08370

24. 2-methylpropionyl-ACP:malonyl-[acyl-carrier-protein] C-acyltransferase (decarboxylating) (rxn05409_c0), EC 2.3.1.0
   Malonyl-acyl-carrierprotein- + isobutyryl-ACP => CO2 + ACP + 4-methyl-3-oxo-pentanoyl-ACP  (cytosol)
   Genes: BMF35_RS10765 and BMF35_RS11435

25. 14-methyl-hexa-decanoyl-ACP:[acyl-carrier-protein] transferase (rxn05452_c0), EC 2.3.1.0
   CoA + 2 H+ + 14-methyl-hexa-decanoyl-ACP <=> fa12coa + ACP  (cytosol)
   Genes: BMF35_RS08370

26. anteisoheptadecanoyl-1-acylglycerol-3-phosphate O-acyltransferase (rxn10215_c0), EC 2.3.1.51
   fa12coa + 1-anteisoheptadecanoyl-sn-glycerol 3-phosphate => CoA + H+ + 1,2-dianteisoheptadecanoyl-sn-glycerol 3-phosphate  (cytosol)
   Genes: BMF35_RS10815 and BMF35_RS07205

27. anteisoheptadecanoyl-phosphatidate cytidylyltransferase (rxn10221_c0), EC 2.7.7.41
   CTP + 1,2-dianteisoheptadecanoyl-sn-glycerol 3-phosphate <=> PPi + H+ + CDP-1,2-dianteisoheptadecanoylglycerol  (cytosol)
   Genes: BMF35_RS10955

28. anteisoheptadecanoyl-CDPdiacylglycerol-serine O-phosphatidyltransferase (rxn10227_c0), EC 2.7.8.8
   L-Serine + CDP-1,2-dianteisoheptadecanoylglycerol => CMP + 2 H+ + Dianteisoheptadecanoylphosphatidylserine  (cytosol)
   Genes: BMF35_RS10990

29. anteisoheptadecanoyl-phosphatidylserine decarboxylase (rxn10233_c0), EC 4.1.1.65
   2 H+ + Dianteisoheptadecanoylphosphatidylserine <=> CO2 + Dianteisoheptadecanoylphosphatidylethanolamine  (cytosol)
   Genes: BMF35_RS02320 and BMF35_RS10995

30. GramNegativeBiomass auto biomass (bio1_biomass)
   35.5403 H2O + 40.1102 ATP + 0.00309647 NAD + 0.00309647 NADP + 0.00309647 CoA + 0.00309647 FAD + 0.00309647 Pyridoxal phosphate + 0.00309647 S-Adenosyl-L-methionine + 0.219088 L-Glutamate + 0.00309647 Heme + 0.00309647 Mn2+ + 0.50987 Glycine + 0.00309647 Zn2+ + 0.427934 L-Alanine + 0.135407 GTP + 0.285438 L-Lysine + 0.200831 L-Aspartate + 0.00309647 GSH + 0.00309647 Sulfate + 0.246697 L-Arginine + 0.0841036 CTP + 0.219088 L-Glutamine + 0.179456 L-Serine + 0.00309647 TPP + 0.00309647 Cu2+ + 0.127801 L-Methionine + 0.0908319 UTP + 0.00309647 Ca2+ + 0.0472019 L-Tryptophan + 0.154519 L-Phenylalanine + 0.120677 L-Tyrosine + 0.0761465 L-Cysteine + 0.00309647 Tetrahydrofolate + 0.00309647 Cl- + 0.375389 L-Leucine + 0.0119499 dATP + 0.00309647 Putrescine + 0.0792636 L-Histidine + 0.184355 L-Proline + 0.200831 L-Asparagine + 0.00309647 Co2+ + 0.352233 L-Valine + 0.211073 L-Threonine + 0.00309647 Calomide + 0.00309647 10-Formyltetrahydrofolate + 0.00309647 K+ + 0.00309647 Riboflavin + 0.0200873 dGTP + 0.00309647 Mg + 0.00309647 Spermidine + 0.241799 L-Isoleucine + 0.00309647 5-Methyltetrahydrofolate + 0.0200873 dCTP + 0.0119499 TTP + 0.00309647 Siroheme + 0.0250106 Bactoprenyl diphosphate + 0.00309647 Fe2+ + 0.00309647 fe3 + 0.00309647 ACP + 0.00309647 2-Demethylmenaquinone 8 + 0.0250106 core oligosaccharide lipid A + 0.00309647 Menaquinone 8 + 0.010648 phosphatidylethanolamine dioctadecanoyl + 0.010648 Phosphatidylglycerol dioctadecanoyl + 0.00309647 Ubiquinone-8 + 0.0250106 Peptidoglycan polymer (n subunits) + 0.010648 Diisoheptadecanoylphosphatidylethanolamine + 0.010648 Dianteisoheptadecanoylphosphatidylethanolamine + 0.010648 Diisoheptadecanoylphosphatidylglycerol + 0.010648 Dianteisoheptadecanoylphosphatidylglycerol + 0.010648 Stearoylcardiolipin (B. subtilis) + 0.010648 Isoheptadecanoylcardiolipin (B. subtilis) + 0.010648 Anteisoheptadecanoylcardiolipin (B. subtilis) + Protein biosynthesis + DNA replication + RNA transcription => 40 ADP + 39.9969 Phosphate + 0.484592 PPi + 40 H+ + 0.00309647 Dimethylbenzimidazole + 0.00309647 Cobinamide + Biomass + 0.00309647 apo-ACP + 0.0250106 Peptidoglycan polymer (n-1 subunits)  (cytosol)

31. Peptidoglycan subunit synthesis (rxn10199_c0)
   Undecaprenyl-diphospho-N-acetylmuramoyl--N-acetylglucosamine-L-ala-D-glu-meso-2-6-diaminopimeloyl-D-ala-D-ala + Peptidoglycan polymer (n-1 subunits) <=> Bactoprenyl diphosphate + Peptidoglycan polymer (n subunits)  (cytosol)
   Genes: BMF35_RS10180 and BMF35_RS11955 and BMF35_RS04805

32. anteisoheptadecanoyl-CDPdiacylglycerol:sn-glycerol-3-phosphate 3-phosphatidyltransferase (rxn10260_c0), EC 2.7.8.5
   Glycerol-3-phosphate + CDP-1,2-dianteisoheptadecanoylglycerol <=> CMP + Dianteisoheptadecanoylphosphatidylglycerophosphate  (cytosol)
   Genes: BMF35_RS10810

33. anteisoheptadecanoyl-Phosphatidylglycerophosphate phosphohydrolase (rxn10266_c0), EC 3.1.3.27
   H2O + Dianteisoheptadecanoylphosphatidylglycerophosphate => Phosphate + H+ + Dianteisoheptadecanoylphosphatidylglycerol  (cytosol)

34. anteisoheptadecanoyl-cardiolipin synthase (rxn10338_c0)
   2 Dianteisoheptadecanoylphosphatidylglycerol <=> Glycerol + Anteisoheptadecanoylcardiolipin (B. subtilis)  (cytosol)
   Genes: BMF35_RS13155

35. stearoyl-cardiolipin synthase (rxn10336_c0)
   2 Phosphatidylglycerol dioctadecanoyl <=> Glycerol + Stearoylcardiolipin (B. subtilis)  (cytosol)
   Genes: BMF35_RS13155

36. isoheptadecanoyl-cardiolipin synthase (rxn10337_c0)
   2 Diisoheptadecanoylphosphatidylglycerol <=> Glycerol + Isoheptadecanoylcardiolipin (B. subtilis)  (cytosol)
   Genes: BMF35_RS13155

37. myristoyl-cardiolipin synthase (rxn10335_c0)
   2 Phosphatidylglycerol ditetradecanoyl <=> Glycerol + Myristoylcardiolipin (B. subtilis)  (cytosol)
   Genes: BMF35_RS13155

38. isohexadecanoyl-cardiolipin synthase (rxn10342_c0)
   2 Diisohexadecanoylphosphatidylglycerol <=> Glycerol + Isohexadecanoylcardiolipin (B. subtilis)  (cytosol)
   Genes: BMF35_RS13155

39. isopentadecanoyl-cardiolipin synthase (rxn10340_c0)
   2 Diisopentadecanoylphosphatidylglycerol <=> Glycerol + Isopentadecanoylcardiolipin (B. subtilis)  (cytosol)
   Genes: BMF35_RS13155

40. palmitoyl-cardiolipin synthase (rxn10334_c0)
   2 Phosphatidylglycerol dihexadecanoyl <=> Glycerol + Palmitoylcardiolipin (B. subtilis)  (cytosol)
   Genes: BMF35_RS13155

41. isotetradecanoyl-cardiolipin synthase (rxn10339_c0)
   2 Diisotetradecanoylphosphatidylglycerol <=> Glycerol + Isotetradecanoylcardiolipin (B. subtilis)  (cytosol)
   Genes: BMF35_RS13155

42. anteisopentadecanoyl-cardiolipin synthase (rxn10341_c0)
   2 Dianteisopentadecanoylphosphatidylglycerol <=> Glycerol + Anteisopentadecanoylcardiolipin (B. subtilis)  (cytosol)
   Genes: BMF35_RS13155

43. anteisoheptadecanoyl-glycerol-3-phosphate O-acyltransferase (rxn10206_c0), EC 2.3.1.15
   Glycerol-3-phosphate + fa12coa => CoA + 1-anteisoheptadecanoyl-sn-glycerol 3-phosphate  (cytosol)
   Genes: BMF35_RS11440 and BMF35_RS10670

44. 12-methyl-tetra-decanoyl-ACP:[acyl-carrier-protein] transferase (rxn05451_c0), EC 2.3.1.0
   CoA + 2 H+ + 12-methyl-tetra-decanoyl-ACP <=> fa4coa + ACP  (cytosol)
   Genes: BMF35_RS08370

45. anteisopentadecanoyl-glycerol-3-phosphate O-acyltransferase (rxn10209_c0), EC 2.3.1.15
   Glycerol-3-phosphate + fa4coa => CoA + 1-anteisopentadecanoyl-sn-glycerol 3-phosphate  (cytosol)
   Genes: BMF35_RS10670 and BMF35_RS11440

46. anteisopentadecanoyl-1-acylglycerol-3-phosphate O-acyltransferase (rxn10218_c0), EC 2.3.1.51
   fa4coa + 1-anteisopentadecanoyl-sn-glycerol 3-phosphate => CoA + H+ + 1,2-dianteisopentadecanoyl-sn-glycerol 3-phosphate  (cytosol)
   Genes: BMF35_RS10815 and BMF35_RS07205

47. anteisopentadecanoyl-phosphatidate cytidylyltransferase (rxn10224_c0), EC 2.7.7.41
   CTP + 1,2-dianteisopentadecanoyl-sn-glycerol 3-phosphate <=> PPi + H+ + CDP-1,2-dianteisopentadecanoylglycerol  (cytosol)
   Genes: BMF35_RS10955

48. anteisopentadecanoyl-CDPdiacylglycerol-serine O-phosphatidyltransferase (rxn10230_c0), EC 2.7.8.8
   L-Serine + CDP-1,2-dianteisopentadecanoylglycerol => CMP + 2 H+ + Dianteisopentadecanoylphosphatidylserine  (cytosol)
   Genes: BMF35_RS10990

49. anteisopentadecanoyl-phosphatidylserine decarboxylase (rxn10236_c0), EC 4.1.1.65
   2 H+ + Dianteisopentadecanoylphosphatidylserine <=> CO2 + Dianteisopentadecanoylphosphatidylethanolamine  (cytosol)
   Genes: BMF35_RS02320 and BMF35_RS10995

50. anteisopentadecanoyl-CDPdiacylglycerol:sn-glycerol-3-phosphate 3-phosphatidyltransferase (rxn10263_c0), EC 2.7.8.5
   Glycerol-3-phosphate + CDP-1,2-dianteisopentadecanoylglycerol <=> CMP + Dianteisopentadecanoylphosphatidylglycerophosphate  (cytosol)
   Genes: BMF35_RS10810

51. 12-methyl-tridecanoyl-ACP:[acyl-carrier-protein] transferase (rxn05455_c0), EC 2.3.1.0
   CoA + 2 H+ + 12-methyl-tridecanoyl-ACP <=> fa1coa + ACP  (cytosol)
   Genes: BMF35_RS08370

52. isotetradecanoyl-1-acylglycerol-3-phosphate O-acyltransferase (rxn10216_c0), EC 2.3.1.51
   fa1coa + 1-isotetradecanoyl-sn-glycerol 3-phosphate => CoA + H+ + 1,2-diisotetradecanoyl-sn-glycerol 3-phosphate  (cytosol)
   Genes: BMF35_RS10815 and BMF35_RS07205

53. isotetradecanoyl-phosphatidate cytidylyltransferase (rxn10222_c0), EC 2.7.7.41
   CTP + 1,2-diisotetradecanoyl-sn-glycerol 3-phosphate <=> PPi + H+ + CDP-1,2-diisotetradecanoylglycerol  (cytosol)
   Genes: BMF35_RS10955

54. isotetradecanoyl-CDPdiacylglycerol-serine O-phosphatidyltransferase (rxn10228_c0), EC 2.7.8.8
   L-Serine + CDP-1,2-diisotetradecanoylglycerol => CMP + 2 H+ + Diisotetradecanoylphosphatidylserine  (cytosol)
   Genes: BMF35_RS10990

55. isotetradecanoyl-phosphatidylserine decarboxylase (rxn10234_c0), EC 4.1.1.65
   2 H+ + Diisotetradecanoylphosphatidylserine <=> CO2 + Diisotetradecanoylphosphatidylethanolamine  (cytosol)
   Genes: BMF35_RS02320 and BMF35_RS10995

56. isotetradecanoyl-CDPdiacylglycerol:sn-glycerol-3-phosphate 3-phosphatidyltransferase (rxn10261_c0), EC 2.7.8.5
   Glycerol-3-phosphate + CDP-1,2-diisotetradecanoylglycerol <=> CMP + Diisotetradecanoylphosphatidylglycerophosphate  (cytosol)
   Genes: BMF35_RS10810

57. isotetradecanoyl-glycerol-3-phosphate O-acyltransferase (rxn10207_c0), EC 2.3.1.15
   Glycerol-3-phosphate + fa1coa => CoA + 1-isotetradecanoyl-sn-glycerol 3-phosphate  (cytosol)
   Genes: BMF35_RS11440 and BMF35_RS10670

58. 15-methyl-hexa-decanoyl-ACP:[acyl-carrier-protein] transferase (rxn05454_c0), EC 2.3.1.0
   CoA + 2 H+ + 15-methyl-hexa-decanoyl-ACP <=> fa11coa + ACP  (cytosol)
   Genes: BMF35_RS08370

59. isoheptadecanoyl-glycerol-3-phosphate O-acyltransferase (rxn10205_c0), EC 2.3.1.15
   Glycerol-3-phosphate + fa11coa => CoA + 1-isoheptadecanoyl-sn-glycerol 3-phosphate  (cytosol)
   Genes: BMF35_RS11440 and BMF35_RS10670

60. isoheptadecanoyl-1-acylglycerol-3-phosphate O-acyltransferase (rxn10214_c0), EC 2.3.1.51
   fa11coa + 1-isoheptadecanoyl-sn-glycerol 3-phosphate => CoA + H+ + 1,2-diisoheptadecanoyl-sn-glycerol 3-phosphate  (cytosol)
   Genes: BMF35_RS10815 and BMF35_RS07205

61. isoheptadecanoyl-phosphatidate cytidylyltransferase (rxn10220_c0), EC 2.7.7.41
   CTP + 1,2-diisoheptadecanoyl-sn-glycerol 3-phosphate <=> PPi + H+ + CDP-1,2-diisoheptadecanoylglycerol  (cytosol)
   Genes: BMF35_RS10955

62. isoheptadecanoyl-CDPdiacylglycerol-serine O-phosphatidyltransferase (rxn10226_c0), EC 2.7.8.8
   L-Serine + CDP-1,2-diisoheptadecanoylglycerol => CMP + 2 H+ + Diisoheptadecanoylphosphatidylserine  (cytosol)
   Genes: BMF35_RS10990

63. isoheptadecanoyl-phosphatidylserine decarboxylase (rxn10232_c0), EC 4.1.1.65
   2 H+ + Diisoheptadecanoylphosphatidylserine <=> CO2 + Diisoheptadecanoylphosphatidylethanolamine  (cytosol)
   Genes: BMF35_RS02320 and BMF35_RS10995

64. isoheptadecanoyl-CDPdiacylglycerol:sn-glycerol-3-phosphate 3-phosphatidyltransferase (rxn10259_c0), EC 2.7.8.5
   Glycerol-3-phosphate + CDP-1,2-diisoheptadecanoylglycerol <=> CMP + Diisoheptadecanoylphosphatidylglycerophosphate  (cytosol)
   Genes: BMF35_RS10810

65. isoheptadecanoyl-Phosphatidylglycerophosphate phosphohydrolase (rxn10265_c0), EC 3.1.3.27
   H2O + Diisoheptadecanoylphosphatidylglycerophosphate => Phosphate + H+ + Diisoheptadecanoylphosphatidylglycerol  (cytosol)

66. 3-methylbutanoyl-CoA:[acyl-carrier-protein] transferase (rxn05383_c0), EC 2.3.1.0
   Isovaleryl-CoA + ACP <=> CoA + H+ + isovaleryl-ACP  (cytosol)
   Genes: BMF35_RS08370

67. 3-methylbutanoyl-ACP:malonyl-[acyl-carrier-protein] C-acyltransferase (decarboxylating) (rxn05384_c0), EC 2.3.1.0
   Malonyl-acyl-carrierprotein- + isovaleryl-ACP => CO2 + ACP + 5-methyl-3-oxo-hexanoyl-ACP  (cytosol)
   Genes: BMF35_RS10765 and BMF35_RS11435

68. 5-methyl-3-oxo-hexanoyl-ACP:NADP+ oxidoreductase (rxn05385_c0), EC 1.1.1.0
   NADPH + H+ + 5-methyl-3-oxo-hexanoyl-ACP <=> NADP + 5-methyl-3-hydroxy-hexanoyl-ACP  (cytosol)
   Genes: BMF35_RS08530 and BMF35_RS08375

69. 5-methyl-3-hydroxy-hexanoyl-ACP hydro-lyase (rxn05386_c0), EC 4.2.1.0
   5-methyl-3-hydroxy-hexanoyl-ACP => H2O + 5-methyl-trans-hex-2-enoyl-ACP  (cytosol)

70. 5-methyl-trans-hex-2-enoyl-ACP:NAD+ oxidoreductase (A-specific) (rxn05439_c0), EC 1.3.1.0
   NADH + H+ + 5-methyl-trans-hex-2-enoyl-ACP => NAD + 5-methyl-hexanoyl-ACP  (cytosol)
   Genes: BMF35_RS03645

71. 5-methyl-hexanoyl-ACP:malonyl-[acyl-carrier-protein] C-acyltransferase (decarboxylating) (rxn05388_c0), EC 2.3.1.0
   Malonyl-acyl-carrierprotein- + 5-methyl-hexanoyl-ACP => CO2 + ACP + 7-methyl-3-oxo-octanoyl-ACP  (cytosol)
   Genes: BMF35_RS10765 and BMF35_RS11435

72. 7-methyl-3-oxo-octanoyl-ACP:NADP+ oxidoreductase (rxn05389_c0), EC 1.1.1.0
   NADPH + H+ + 7-methyl-3-oxo-octanoyl-ACP <=> NADP + 7-methyl-3-hydroxy-octanoyl-ACP  (cytosol)
   Genes: BMF35_RS08530 and BMF35_RS08375

73. 7-methyl-3-hydroxy-octanoyl-ACP hydro-lyase (rxn05390_c0), EC 4.2.1.0
   7-methyl-3-hydroxy-octanoyl-ACP => H2O + 7-methyl-trans-oct-2-enoyl-ACP  (cytosol)

74. 7-methyl-trans-oct-2-enoyl-ACP:NAD+ oxidoreductase (A-specific) (rxn05440_c0), EC 1.3.1.0
   NADH + H+ + 7-methyl-trans-oct-2-enoyl-ACP => NAD + 7-methyl-octanoyl-ACP  (cytosol)
   Genes: BMF35_RS03645

75. 7-methyl-octanoyl-ACP:malonyl-[acyl-carrier-protein] C-acyltransferase (decarboxylating) (rxn05392_c0), EC 2.3.1.0
   Malonyl-acyl-carrierprotein- + 7-methyl-octanoyl-ACP => CO2 + ACP + 9-methyl-3-oxo-decanoyl-ACP  (cytosol)
   Genes: BMF35_RS10765 and BMF35_RS11435

76. 9-methyl-3-oxo-decanoyl-ACP:NADP+ oxidoreductase (rxn05393_c0), EC 1.1.1.0
   NADPH + H+ + 9-methyl-3-oxo-decanoyl-ACP <=> NADP + 9-methyl-3-hydroxy-decanoyl-ACP  (cytosol)
   Genes: BMF35_RS08530 and BMF35_RS08375

77. 9-methyl-3-hydroxy-decanoyl-ACP hydro-lyase (rxn05394_c0), EC 4.2.1.0
   9-methyl-3-hydroxy-decanoyl-ACP => H2O + 9-methyl-trans-dec-2-enoyl-ACP  (cytosol)

78. 9-methyl-trans-dec-2-enoyl-ACP:NAD+ oxidoreductase (A-specific) (rxn05441_c0), EC 1.3.1.0
   NADH + H+ + 9-methyl-trans-dec-2-enoyl-ACP => NAD + 9-methyl-decanoyl-ACP  (cytosol)
   Genes: BMF35_RS03645

79. 9-methyl-decanoyl-ACP:malonyl-[acyl-carrier-protein] C-acyltransferase (decarboxylating) (rxn05396_c0), EC 2.3.1.0
   Malonyl-acyl-carrierprotein- + 9-methyl-decanoyl-ACP => CO2 + ACP + 11-methyl-3-oxo-dodecanoyl-ACP  (cytosol)
   Genes: BMF35_RS10765 and BMF35_RS11435

80. 11-methyl-3-oxo-dodecanoyl-ACP:NADP+ oxidoreductase (rxn05397_c0), EC 1.1.1.0
   NADPH + H+ + 11-methyl-3-oxo-dodecanoyl-ACP <=> NADP + 11-methyl-3-hydroxy-dodecanoyl-ACP  (cytosol)
   Genes: BMF35_RS08530 and BMF35_RS08375

81. 11-methyl-3-hydroxy-dodecanoyl-ACP hydro-lyase (rxn05398_c0), EC 4.2.1.0
   11-methyl-3-hydroxy-dodecanoyl-ACP => H2O + 11-methyl-trans-dodec-2-enoyl-ACP  (cytosol)

82. 11-methyl-trans-dodec-2-enoyl-ACP:NAD+ oxidoreductase (A-specific) (rxn05442_c0), EC 1.3.1.0
   NADH + H+ + 11-methyl-trans-dodec-2-enoyl-ACP => NAD + 11-methyl-dodecanoyl-ACP  (cytosol)
   Genes: BMF35_RS03645

83. 11-methyl-dodecanoyl-ACP:malonyl-[acyl-carrier-protein] C-acyltransferase (decarboxylating) (rxn05400_c0), EC 2.3.1.0
   Malonyl-acyl-carrierprotein- + 11-methyl-dodecanoyl-ACP => CO2 + ACP + 13-methyl-3-oxo-tetra-decanoyl-ACP  (cytosol)
   Genes: BMF35_RS10765 and BMF35_RS11435

84. 13-methyl-3-oxo-tetra-decanoyl-ACP:NADP+ oxidoreductase (rxn05401_c0), EC 1.1.1.0
   NADPH + H+ + 13-methyl-3-oxo-tetra-decanoyl-ACP <=> NADP + 13-methyl-3-hydroxy-tetra-decanoyl-ACP  (cytosol)
   Genes: BMF35_RS08530 and BMF35_RS08375

85. 13-methyl-3-hydroxy-tetra-decanoyl-ACP hydro-lyase (rxn05402_c0), EC 4.2.1.0
   13-methyl-3-hydroxy-tetra-decanoyl-ACP => H2O + 13-methyl-trans-tetra-dec-2-enoyl-ACP  (cytosol)

86. 13-methyl-trans-tetra-dec-2-enoyl-ACP:NAD+ oxidoreductase (A-specific) (rxn05443_c0), EC 1.3.1.0
   NADH + H+ + 13-methyl-trans-tetra-dec-2-enoyl-ACP => NAD + 13-methyl-tetra-decanoyl-ACP  (cytosol)
   Genes: BMF35_RS03645

87. 13-methyl-tetra-decanoyl-ACP:malonyl-[acyl-carrier-protein] C-acyltransferase (decarboxylating) (rxn05404_c0), EC 2.3.1.0
   Malonyl-acyl-carrierprotein- + 13-methyl-tetra-decanoyl-ACP => CO2 + ACP + 15-methyl-3-oxo-hexa-decanoyl-ACP  (cytosol)
   Genes: BMF35_RS10765 and BMF35_RS11435

88. 15-methyl-3-oxo-hexa-decanoyl-ACP:NADP+ oxidoreductase (rxn05405_c0), EC 1.1.1.0
   NADPH + H+ + 15-methyl-3-oxo-hexa-decanoyl-ACP <=> NADP + 15-methyl-3-hydroxy-hexa-decanoyl-ACP  (cytosol)
   Genes: BMF35_RS08530 and BMF35_RS08375

89. 15-methyl-3-hydroxy-hexa-decanoyl-ACP hydro-lyase (rxn05406_c0), EC 4.2.1.0
   15-methyl-3-hydroxy-hexa-decanoyl-ACP => H2O + 15-methyl-trans-hexa-dec-2-enoyl-ACP  (cytosol)

90. 15-methyl-trans-hexa-dec-2-enoyl-ACP:NAD+ oxidoreductase (A-specific) (rxn05444_c0), EC 1.3.1.0
   NADH + H+ + 15-methyl-trans-hexa-dec-2-enoyl-ACP => NAD + 15-methyl-hexa-decanoyl-ACP  (cytosol)
   Genes: BMF35_RS03645

91. 4-methyl-3-oxo-pentanoyl-ACP:NADP+ oxidoreductase (rxn05410_c0), EC 1.1.1.0
   NADPH + H+ + 4-methyl-3-oxo-pentanoyl-ACP <=> NADP + 4-methyl-3-hydroxy-pentanoyl-ACP  (cytosol)
   Genes: BMF35_RS08530 and BMF35_RS08375

92. 4-methyl-3-oxo-hexanoyl-ACP:NADP+ oxidoreductase (rxn05360_c0), EC 1.1.1.0
   NADPH + H+ + 4-methyl-3-oxo-hexanoyl-ACP <=> NADP + 4-methyl-3-hydroxy-hexanoyl-ACP  (cytosol)
   Genes: BMF35_RS08530 and BMF35_RS08375

93. 4-methyl-3-hydroxy-hexanoyl-ACP hydro-lyase (rxn05361_c0), EC 4.2.1.0
   4-methyl-3-hydroxy-hexanoyl-ACP => H2O + 4-methyl-trans-hex-2-enoyl-ACP  (cytosol)

94. 4-methyl-trans-hex-2-enoyl-ACP:NAD+ oxidoreductase (A-specific) (rxn05433_c0), EC 1.3.1.0
   NADH + H+ + 4-methyl-trans-hex-2-enoyl-ACP => NAD + 4-methyl-hexanoyl-ACP  (cytosol)
   Genes: BMF35_RS03645